A KEGG organism pathway
Organism: Flavisolibacter tropicus (Prokaryotes > Bacteria > Bacteroidota > Flavisolibacter) (part 5 of 7)
Genes are placed on KEGG's reference pathway by orthology. The organism may not use every step.

## Further reactions
1,4-Dihydroxy-2-naphthoyl-CoA <=> 1,4-Dihydroxy-2-naphthoate. 1,4-Dihydroxy-2-naphthoyl-CoA + H2O <=> 1,4-Dihydroxy-2-naphthoate + CoA (R07262, EC 3.1.2.28). Catalysed by 1,4-dihydroxy-2-naphthoyl-CoA hydrolase: SY85_16740.
L-2-Aminoadipate 6-semialdehyde <=> L-2-Aminoadipate (R13037). Catalysed by L-aminoadipate-semialdehyde dehydrogenase: SY85_01755.
Uridine <=> alpha-D-Ribose 1-phosphate. Uridine + Orthophosphate <=> Uracil + alpha-D-Ribose 1-phosphate (R01876, EC 2.4.2.3). Catalysed by uridine phosphorylase: SY85_05560.
Thiamin monophosphate <=> Thiamin diphosphate. ATP + Thiamin monophosphate <=> ADP + Thiamin diphosphate (R00617, EC 2.7.4.16). Catalysed by thiamine-monophosphate kinase: SY85_16205.
Demethylmenaquinol <=> Menaquinol. Demethylmenaquinol + S-Adenosyl-L-methionine <=> Menaquinol + S-Adenosyl-L-homocysteine (R09736, EC 2.1.1.163). Catalysed by demethylmenaquinone methyltransferase / 2-methoxy-6-polyprenyl-1,4-benzoquinol methylase: SY85_08735.
beta-D-Glucuronoside <=> D-Glucuronate. H2O + beta-D-Glucuronoside <=> D-Glucuronate + Alcohol (R01478, EC 3.2.1.31). Catalysed by beta-glucuronidase: SY85_14130.
Cob(II)yrinate a,c diamide <=> Adenosyl cobyrinate a,c diamide. 2 ATP + 2 Cob(II)yrinate a,c diamide + [Reduced NADPH---hemoprotein reductase] <=> 2 Triphosphate + 2 Adenosyl cobyrinate a,c diamide + [Oxidized NADPH---hemoprotein reductase] (R12184, EC 2.5.1.17). Catalysed by cob(I)alamin adenosyltransferase: SY85_09430.
N1-(5-Phospho-alpha-D-ribosyl)-5,6-dimethylbenzimidazole <=> alpha-Ribazole. N1-(5-Phospho-alpha-D-ribosyl)-5,6-dimethylbenzimidazole + H2O <=> alpha-Ribazole + Orthophosphate (R04594, EC 3.1.3.73). Catalysed by alpha-ribazole phosphatase: SY85_20360.
2-Hydroxy-6-ketononatrienedioate <=> 2-Hydroxy-2,4-pentadienoate. 2-Hydroxy-6-ketononatrienedioate + H2O <=> 2-Hydroxy-2,4-pentadienoate + Fumarate (R06789, EC 3.7.1.14). Catalysed by 2-hydroxy-6-oxonona-2,4-dienedioate hydrolase: SY85_15190.
(GlcA)2 (GlcNAc)1 (S)1 <=> (GlcA)1 (GlcNAc)1 (S)1. G13040 + H2O <=> G09660 + D-Glucuronate (R07818, EC 3.2.1.31). Catalysed by beta-glucuronidase: SY85_14130.
Coproporphyrin III <=> Fe-coproporphyrin III. Fe-coproporphyrin III + 2 H+ <=> Coproporphyrin III + Fe2+ (R11329, EC 4.99.1.9). Catalysed by protoporphyrin/coproporphyrin ferrochelatase: SY85_12065.
(Z)-But-2-ene-1,2,3-tricarboxylate <=> (2S,3R)-3-Hydroxybutane-1,2,3-tricarboxylate. (2S,3R)-3-Hydroxybutane-1,2,3-tricarboxylate <=> (Z)-But-2-ene-1,2,3-tricarboxylate + H2O (R04425, EC 4.2.1.99). Catalysed by aconitate hydratase A / 2-methylisocitrate dehydratase: SY85_06760.
L-Leucine <=> 4-Methyl-2-oxopentanoate. L-Leucine + 2-Oxoglutarate <=> 4-Methyl-2-oxopentanoate + L-Glutamate (R01090, EC 2.6.1.42). Catalysed by branched-chain amino acid aminotransferase: SY85_03430, SY85_06250.
4-Methyl-2-oxopentanoate + Thiamin diphosphate <=> 3-Methyl-1-hydroxybutyl-ThPP + CO2 (R07601, EC 1.2.4.4). Catalysed by 2-oxoisovalerate dehydrogenase E1 component: SY85_16640, SY85_21310.
3-Methyl-1-hydroxybutyl-ThPP + Enzyme N6-(lipoyl)lysine <=> [Dihydrolipoyllysine-residue (2-methylpropanoyl)transferase] S-(3-methylbutanoyl)dihydrolipoyllysine + Thiamin diphosphate (R07602, EC 1.2.4.4). Catalysed by 2-oxoisovalerate dehydrogenase E1 component: SY85_16640, SY85_21310.
3-Methylcrotonyl-CoA <=> 3-Methylglutaconyl-CoA. ATP + 3-Methylcrotonyl-CoA + HCO3- <=> ADP + Orthophosphate + 3-Methylglutaconyl-CoA (R04138, EC 6.4.1.4). Catalysed by 3-methylcrotonyl-CoA carboxylase beta subunit: SY85_22995.
(S)-3-Hydroxy-3-methylglutaryl-CoA <=> Acetoacetate. (S)-3-Hydroxy-3-methylglutaryl-CoA <=> Acetyl-CoA + Acetoacetate (R01360, EC 4.1.3.4). Catalysed by hydroxymethylglutaryl-CoA lyase: SY85_01820.
Oxaloacetate <=> L-Aspartate. L-Aspartate + 2-Oxoglutarate <=> Oxaloacetate + L-Glutamate (R00355, EC 2.6.1.1). Catalysed by aspartate aminotransferase: SY85_03935, SY85_17185, SY85_21390.
Anthraniloyl-CoA <=> 2-Methylquinolin-4-ol. Anthraniloyl-CoA + 2 Malonyl-CoA <=> 2-Methylquinolin-4-ol + 3 CO2 + 3 CoA (R12049, EC 2.3.1.-). Catalysed by acyl carrier protein: SY85_11975.
Indoleglycerol phosphate <=> Indole. Indoleglycerol phosphate <=> Indole + D-Glyceraldehyde 3-phosphate (R02340, EC 4.2.1.20). Catalysed by tryptophan synthase alpha chain: SY85_04270; tryptophan synthase beta chain: SY85_04285.
Nitric oxide <=> Nitrous oxide. 2 Nitric oxide + 2 Ferrocytochrome c + 2 H+ <=> Nitrous oxide + 2 Ferricytochrome c + H2O (R00294, EC 1.7.2.5). Catalysed by nitric oxide reductase subunit C: SY85_10490.
Nitrous oxide <=> Nitrogen. Nitrogen + 2 Ferricytochrome c + H2O <=> Nitrous oxide + 2 Ferrocytochrome c + 2 H+ (R02804, EC 1.7.2.4). Catalysed by nitrous-oxide reductase: SY85_10520.
Acetate <=> Acetyl-CoA. ATP + Acetate + CoA <=> AMP + Diphosphate + Acetyl-CoA (R00235, EC 6.2.1.1). Catalysed by acetyl-CoA synthetase: SY85_12310.
L-Gulonate <=> L-Gulono-1,4-lactone. L-Gulono-1,4-lactone + H2O <=> L-Gulonate (R02933, EC 3.1.1.17). Catalysed by gluconolactonase: SY85_09215.
5,10-Methylenetetrahydrofolate <=> 5-Methyltetrahydrofolate. 5-Methyltetrahydrofolate + NAD+ <=> 5,10-Methylenetetrahydrofolate + NADH + H+ (R07168, EC 1.5.1.54). Catalysed by methylenetetrahydrofolate reductase (NADH): SY85_12495.
2-Oxo-3-hydroxy-4-phosphobutanoate <=> O-Phospho-4-hydroxy-L-threonine. O-Phospho-4-hydroxy-L-threonine + 2-Oxoglutarate <=> 2-Oxo-3-hydroxy-4-phosphobutanoate + L-Glutamate (R05085, EC 2.6.1.52). Catalysed by phosphoserine aminotransferase: SY85_18455.
3-Amino-2-oxopropyl phosphate <=> Pyridoxine phosphate. 3-Amino-2-oxopropyl phosphate + 1-Deoxy-D-xylulose 5-phosphate <=> Pyridoxine phosphate + Orthophosphate + 2 H2O (R05838, EC 2.6.99.2). Catalysed by pyridoxine 5-phosphate synthase: SY85_24120.
Pyridoxine phosphate <=> Pyridoxal phosphate. Pyridoxine phosphate + Oxygen <=> Hydrogen peroxide + Pyridoxal phosphate (R00278, EC 1.4.3.5). Catalysed by pyridoxamine 5'-phosphate oxidase: SY85_13285.
D-Glyceraldehyde 3-phosphate <=> 3-Phospho-D-glycerate. D-Glyceraldehyde 3-phosphate + NADP+ + H2O <=> 3-Phospho-D-glycerate + NADPH + H+ (R01058, EC 1.2.1.9). Catalysed by glyceraldehyde-3-phosphate dehydrogenase (NADP+): SY85_03545.
IMP <=> Inosine. IMP + H2O <=> Inosine + Orthophosphate (R01126, EC 3.1.3.5). Catalysed by 5'-nucleotidase: SY85_08095; 5'/3'-nucleotidase: SY85_08895, SY85_14035.
AMP <=> Adenosine. AMP + H2O <=> Adenosine + Orthophosphate (R00183, EC 3.1.3.5). Catalysed by 5'-nucleotidase: SY85_08095; 5'/3'-nucleotidase: SY85_08895, SY85_14035.
Inosine <=> Hypoxanthine. Inosine + Orthophosphate <=> Hypoxanthine + alpha-D-Ribose 1-phosphate (R01863, EC 2.4.2.1). Catalysed by purine-nucleoside phosphorylase: SY85_06355.
Thiamin monophosphate <=> Thiamine. Thiamin monophosphate + H2O <=> Thiamine + Orthophosphate (R02135, EC 3.1.3.100). Catalysed by ribosome biogenesis GTPase / thiamine phosphate phosphatase: SY85_20555.
L-Tryptophan <=> Tryptamine. L-Tryptophan <=> Tryptamine + CO2 (R00685, EC 4.1.1.105, 4.1.1.28). Catalysed by aromatic-L-amino-acid/L-tryptophan decarboxylase: SY85_00410, SY85_10205.
2-trans,6-trans-Farnesal <=> Farnesoic acid. 2-trans,6-trans-Farnesal + NAD+ + H2O <=> Farnesoic acid + NADH + H+ (R08146, EC 1.2.1.3). Catalysed by aldehyde dehydrogenase (NAD+): SY85_18635.
L-Threonine <=> 2-Oxobutanoate. L-Threonine <=> 2-Oxobutanoate + Ammonia (R00996, EC 4.3.1.19). Catalysed by threonine dehydratase: SY85_03455.
(Gal)1 (GlcNAc)2 (S)1 <=> (Gal)1 (GlcNAc)1 (S)1. G13074 + H2O <=> G01391 + N-Acetyl-D-glucosamine (R07809, EC 3.2.1.52). Catalysed by hexosaminidase: SY85_05215, SY85_12775, SY85_13700, SY85_14180, SY85_23035.
(Gal)1 (GlcNAc)2 (S)2 <=> (Gal)1 (GlcNAc)1 (S)1. G13073 + H2O <=> G01391 + N-Acetyl-D-glucosamine 6-sulfate (R07810, EC 3.2.1.52). Catalysed by hexosaminidase: SY85_05215, SY85_12775, SY85_13700, SY85_14180, SY85_23035.
L-Cystathionine <=> L-Cysteine. L-Cystathionine + H2O <=> L-Cysteine + Ammonia + 2-Oxobutanoate (R01001, EC 4.4.1.1). Catalysed by cystathionine gamma-lyase: SY85_12405.
7,8-Dihydroneopterin 3'-triphosphate <=> 6-Pyruvoyltetrahydropterin. 7,8-Dihydroneopterin 3'-triphosphate <=> 6-Pyruvoyltetrahydropterin + Triphosphate (R04286, EC 4.2.3.12). Catalysed by 6-pyruvoyltetrahydropterin/6-carboxytetrahydropterin synthase: SY85_08210, SY85_08215.
L-Tyrosine <=> Tyramine. L-Tyrosine <=> Tyramine + CO2 (R00736, EC 4.1.1.28). Catalysed by aromatic-L-amino-acid/L-tryptophan decarboxylase: SY85_00410, SY85_10205.
Ammonia <=> L-Glutamine. ATP + L-Glutamate + Ammonia <=> ADP + Orthophosphate + L-Glutamine (R00253, EC 6.3.1.2). Catalysed by glutamine synthetase: SY85_06325.
L-Arginine <=> L-Ornithine + Urea. L-Arginine + H2O <=> L-Ornithine + Urea (R00551, EC 3.5.3.1). Catalysed by arginase: SY85_03285.
3-(4-Hydroxyphenyl)pyruvate <=> Homogentisate. 3-(4-Hydroxyphenyl)pyruvate + Oxygen <=> Homogentisate + CO2 (R02521, EC 1.13.11.27). Catalysed by 4-hydroxyphenylpyruvate dioxygenase: SY85_04585.
Homogentisate <=> 4-Maleylacetoacetate. Homogentisate + Oxygen <=> 4-Maleylacetoacetate (R02519, EC 1.13.11.5). Catalysed by homogentisate 1,2-dioxygenase: SY85_07010.
3-Dehydrosphinganine <=> Sphinganine. Sphinganine + NADP+ <=> 3-Dehydrosphinganine + NADPH + H+ (R02978, EC 1.1.1.102). Catalysed by 3-dehydrosphinganine reductase: SY85_09810.
L-Serine <=> Pyruvate. L-Serine <=> Pyruvate + Ammonia (R00220, EC 4.3.1.17, 4.3.1.19). Catalysed by L-serine dehydratase: SY85_05545; threonine dehydratase: SY85_03455.
3-Aminopropanal <=> beta-Alanine. 3-Aminopropanal + NAD+ + H2O <=> beta-Alanine + NADH + H+ (R00904, EC 1.2.1.3). Catalysed by aldehyde dehydrogenase (NAD+): SY85_18635.
L-Glutamate + L-Cysteine <=> gamma-L-Glutamyl-L-cysteine. ATP + L-Glutamate + L-Cysteine <=> ADP + Orthophosphate + gamma-L-Glutamyl-L-cysteine (R00894, EC 6.3.2.2). Catalysed by glutamate---cysteine ligase / carboxylate-amine ligase: SY85_22745.
Decaprenol phosphate + UDP-N-acetyl-D-glucosamine <=> GlcNAc-pyrophosphoryldecaprenol. UDP-N-acetyl-D-glucosamine + Decaprenol phosphate <=> UMP + GlcNAc-pyrophosphoryldecaprenol (R12075, EC 2.7.8.35). Catalysed by UDP-GlcNAc:undecaprenyl-phosphate/decaprenyl-phosphate GlcNAc-1-phosphate transferase: SY85_20905.
1D-myo-Inositol 3-phosphate <=> myo-Inositol. 1D-myo-Inositol 3-phosphate + H2O <=> myo-Inositol + Orthophosphate (R01187, EC 3.1.3.25). Catalysed by myo-inositol-1(or 4)-monophosphatase: SY85_16215.
N4-Acetylaminobutanal <=> 4-Acetamidobutanoate. N4-Acetylaminobutanal + NAD+ + H2O <=> 4-Acetamidobutanoate + NADH + H+ (R05050, EC 1.2.1.3). Catalysed by aldehyde dehydrogenase (NAD+): SY85_18635.
5-Hydroxy-L-tryptophan <=> Serotonin. 5-Hydroxy-L-tryptophan <=> Serotonin + CO2 (R02701, EC 4.1.1.28). Catalysed by aromatic-L-amino-acid/L-tryptophan decarboxylase: SY85_00410, SY85_10205.
3,4-Dihydroxy-L-phenylalanine <=> Dopamine. 3,4-Dihydroxy-L-phenylalanine <=> Dopamine + CO2 (R02080, EC 4.1.1.28). Catalysed by aromatic-L-amino-acid/L-tryptophan decarboxylase: SY85_00410, SY85_10205.
Sulfate <=> Adenylyl sulfate. ATP + Sulfate <=> Diphosphate + Adenylyl sulfate (R00529, EC 2.7.7.4). Catalysed by sulfate adenylyltransferase subunit 1: SY85_11130; sulfate adenylyltransferase subunit 2: SY85_11140.
3'-Phosphoadenylyl sulfate <=> Sulfite. Thioredoxin + 3'-Phosphoadenylyl sulfate <=> Thioredoxin disulfide + Sulfite + Adenosine 3',5'-bisphosphate (R02021, EC 1.8.4.8). Catalysed by phosphoadenosine phosphosulfate reductase: SY85_11145.
1-Acyl-sn-glycerol 3-phosphate <=> Phosphatidate. Phosphatidate + CoA <=> 1-Acyl-sn-glycerol 3-phosphate + Acyl-CoA (R02241, EC 2.3.1.51). Catalysed by 1-acyl-sn-glycerol-3-phosphate acyltransferase: SY85_00200, SY85_24255.
2,5-Dioxopentanoate <=> 2-Oxoglutarate. 2,5-Dioxopentanoate + NADP+ + H2O <=> 2-Oxoglutarate + NADPH + H+ (R00264, EC 1.2.1.3). Catalysed by aldehyde dehydrogenase (NAD+): SY85_18635.
Canthaxanthin <=> Phoenicoxanthin. Canthaxanthin + 2 Reduced ferredoxin + H+ + Oxygen <=> Phoenicoxanthin + 2 Oxidized ferredoxin + H2O (R07568, EC 1.14.15.24). Catalysed by beta-carotene 3-hydroxylase: SY85_20320.
Phoenicoxanthin <=> Astaxanthin. Phoenicoxanthin + 2 Reduced ferredoxin + H+ + Oxygen <=> Astaxanthin + 2 Oxidized ferredoxin + H2O (R07572, EC 1.14.15.24). Catalysed by beta-carotene 3-hydroxylase: SY85_20320.
dTDP-4-oxo-6-deoxy-D-glucose <=> dTDP-4-amino-4,6-dideoxy-D-galactose. dTDP-4-amino-4,6-dideoxy-D-galactose + 2-Oxoglutarate <=> dTDP-4-oxo-6-deoxy-D-glucose + L-Glutamate (R04438, EC 2.6.1.59). Catalysed by dTDP-4-amino-4,6-dideoxygalactose transaminase: SY85_20130.
Succinate semialdehyde <=> Succinate. Succinate semialdehyde + NAD+ + H2O <=> Succinate + NADH + H+ (R00713, EC 1.2.1.16). Catalysed by succinate-semialdehyde dehydrogenase / glutarate-semialdehyde dehydrogenase: gabD.
Succinate semialdehyde <=> Succinate. Succinate semialdehyde + NADP+ + H2O <=> Succinate + NADPH + H+ (R00714, EC 1.2.1.16, 1.2.1.79). Catalysed by succinate-semialdehyde dehydrogenase / glutarate-semialdehyde dehydrogenase: gabD.
alpha-D-Glucose 6-phosphate <=> D-Glucose 1-phosphate. D-Glucose 1-phosphate <=> alpha-D-Glucose 6-phosphate (R00959, EC 5.4.2.2). Catalysed by phosphoglucomutase: SY85_01615.
Pectin <=> Pectate. Pectin + n H2O <=> n Methanol + Pectate (R02362, EC 3.1.1.11). Catalysed by pectinesterase: SY85_03610.
L-Arogenate <=> L-Phenylalanine. L-Arogenate <=> L-Phenylalanine + H2O + CO2 (R00691, EC 4.2.1.51). Catalysed by prephenate dehydratase: SY85_06455.
L-Glutamate 5-semialdehyde <=> L-Glutamate. L-Glutamate 5-semialdehyde + NADP+ + H2O <=> L-Glutamate + NADPH + H+ (R13148, EC 1.2.1.88). Catalysed by 1-pyrroline-5-carboxylate dehydrogenase: SY85_01305.
GDP-4-dehydro-6-deoxy-D-mannose <=> GDP-L-fucose. GDP-L-fucose + NADP+ <=> GDP-4-dehydro-6-deoxy-D-mannose + NADPH + H+ (R05692, EC 1.1.1.271). Catalysed by GDP-L-fucose synthase: SY85_05455.
UDP-N-acetyl-alpha-D-glucosamine <=> UDP-N-acetyl-D-mannosamine (R00420, EC 5.1.3.14). Catalysed by UDP-N-acetylglucosamine 2-epimerase (non-hydrolysing): SY85_03075.
Hexadecanoic acid <=> Palmitoyl-CoA. ATP + Hexadecanoic acid + CoA <=> AMP + Palmitoyl-CoA + Diphosphate (R01280, EC 6.2.1.3). Catalysed by long-chain-fatty-acid---CoA ligase: SY85_18475.
Ubiquinone + NADH + H+ => Ubiquinol + NAD+. Ubiquinone + NADH + H+ + 4 H+ <=> Ubiquinol + NAD+ + 4 H+ (R11945, EC 7.1.1.2). Catalysed by NADH-quinone oxidoreductase subunit B: SY85_02650, SY85_11000; NADH-quinone oxidoreductase subunit C: SY85_10995; NADH-quinone oxidoreductase subunit D: SY85_10990; NADH-quinone oxidoreductase subunit E: SY85_02640, SY85_10985; NADH-quinone oxidoreductase subunit F: SY85_10975; NADH-quinone oxidoreductase subunit G: SY85_02625; NADH-quinone oxidoreductase subunit H: SY85_02620, SY85_10960; NADH-quinone oxidoreductase subunit I: SY85_02615, SY85_10955; NADH-quinone oxidoreductase subunit J: SY85_02610; NADH-quinone oxidoreductase subunit K: SY85_02605, SY85_10945; NADH-quinone oxidoreductase subunit L: SY85_02600, SY85_10940; NADH-quinone oxidoreductase subunit M: SY85_02595, SY85_10935; NADH-quinone oxidoreductase subunit N: SY85_02590, SY85_10930; NADH-quinone oxidoreductase subunit C/D: SY85_02645.
D-Ribose 5-phosphate <=> 5-Phospho-alpha-D-ribose 1-diphosphate. ATP + D-Ribose 5-phosphate <=> AMP + 5-Phospho-alpha-D-ribose 1-diphosphate (R01049, EC 2.7.6.1). Catalysed by ribose-phosphate pyrophosphokinase: SY85_21285.
2-Oxoadipate <=> Glutaryl-CoA. 2-Oxoadipate + CoA + NAD+ <=> Glutaryl-CoA + CO2 + NADH + H+ (R01933, EC 1.2.1.-). Catalysed by dihydrolipoyl dehydrogenase: SY85_04705; 2-oxoglutarate dehydrogenase E2 component (dihydrolipoamide succinyltransferase): SY85_04775, SY85_07220.
Malonyl-[acyl-carrier protein] + Hexadecanoyl-[acp] <=> 3-Oxostearoyl-[acp]. Hexadecanoyl-[acp] + Malonyl-[acyl-carrier protein] <=> 3-Oxostearoyl-[acp] + Acyl-carrier protein + CO2 (R07762, EC 2.3.1.179). Catalysed by 3-oxoacyl-[acyl-carrier-protein] synthase II: SY85_11970.
3-Oxostearoyl-[acp] <=> (3R)-3-Hydroxyoctadecanoyl-[acyl-carrier protein]. 3-Oxostearoyl-[acp] + NADPH + H+ <=> (3R)-3-Hydroxyoctadecanoyl-[acyl-carrier protein] + NADP+ (R07763, EC 1.1.1.100). Catalysed by 3-oxoacyl-[acyl-carrier protein] reductase: SY85_05735, SY85_14770.
(2E)-Octadecenoyl-[acp] <=> Octadecanoyl-[acyl-carrier protein]. (2E)-Octadecenoyl-[acp] + NADH + H+ <=> Octadecanoyl-[acyl-carrier protein] + NAD+ (R07765, EC 1.3.1.9). Catalysed by enoyl-[acyl-carrier protein] reductase I: SY85_09500; enoyl-[acyl-carrier protein] reductase II: SY85_08145.
Retinol <=> Retinal. Retinol + NAD+ <=> Retinal + NADH + H+ (R02124, EC 1.1.1.1). Catalysed by S-(hydroxymethyl)glutathione dehydrogenase / alcohol dehydrogenase: SY85_15740.
Links beta-Carotene and Zeaxanthin. beta-Carotene + 4 Reduced ferredoxin + 2 H+ + 2 Oxygen <=> Zeaxanthin + 4 Oxidized ferredoxin + 2 H2O (R09747, EC 1.14.15.24). Catalysed by beta-carotene 3-hydroxylase: SY85_20320.
CoA <=> Acyl-carrier protein. CoA + Apo-[acyl-carrier protein] <=> Adenosine 3',5'-bisphosphate + Acyl-carrier protein (R01625, EC 2.7.8.-). Catalysed by 4'-phosphopantetheinyl transferase: SY85_24475.
Acyl-carrier protein <=> Pantetheine 4'-phosphate. Acyl-carrier protein + H2O <=> Pantetheine 4'-phosphate + Apo-[acyl-carrier protein] (R01623, EC 3.1.4.14). Catalysed by acyl carrier protein phosphodiesterase: SY85_12380.
Hexadecanoyl-[acp] <=> Hexadecenoyl-[acyl-carrier protein]. Hexadecanoyl-[acp] + 2 Reduced ferredoxin + Oxygen + 2 H+ <=> Hexadecenoyl-[acyl-carrier protein] + 2 Oxidized ferredoxin + 2 H2O (R08161, EC 1.14.19.2). Catalysed by acyl-[acyl-carrier protein] desaturase: SY85_14875.
Acetoacetyl-CoA <=> Acetoacetate. Succinyl-CoA + Acetoacetate <=> Succinate + Acetoacetyl-CoA (R00410, EC 2.8.3.5). Catalysed by 3-oxoacid CoA-transferase subunit A: SY85_08745; 3-oxoacid CoA-transferase subunit B: SY85_08740.
Acetoacetyl-CoA <=> (S)-3-Hydroxybutanoyl-CoA. (S)-3-Hydroxybutanoyl-CoA + NADP+ <=> Acetoacetyl-CoA + NADPH + H+ (R01976, EC 1.1.1.157). Catalysed by 3-hydroxybutyryl-CoA dehydrogenase: SY85_05930, SY85_17355.
Episterol <=> 5,7,24(28)-Ergostatrienol. Episterol + 2 Ferrocytochrome b5 + Oxygen + 2 H+ <=> 5,7,24(28)-Ergostatrienol + 2 Ferricytochrome b5 + 2 H2O (R07505). Catalysed by Delta7-sterol 5-desaturase: SY85_15460, SY85_21715.
Propanoyl-CoA <=> 2-Methylacetoacetyl-CoA. Propanoyl-CoA + Acetyl-CoA <=> CoA + 2-Methylacetoacetyl-CoA (R00927, EC 2.3.1.16). Catalysed by acetyl-CoA acyltransferase: SY85_21160.
Fumarate <=> L-Aspartate. L-Aspartate <=> Fumarate + Ammonia (R00490, EC 4.3.1.1). Catalysed by aspartate ammonia-lyase: aspA (SY85_24585).
L-Glutamate <=> L-Glutamine. L-Glutamine + H2O <=> L-Glutamate + Ammonia (R00256, EC 3.5.1.2, 6.3.5.5). Catalysed by glutaminase: SY85_24555; carbamoyl-phosphate synthase large subunit: SY85_18900, SY85_20110, SY85_23295; carbamoyl-phosphate synthase small subunit: SY85_06940; phosphoribosylformylglycinamidine synthase subunit PurQ / glutaminase: SY85_08415.
2-Oxoglutaramate <=> 2-Oxoglutarate. 2-Oxoglutaramate + H2O <=> 2-Oxoglutarate + Ammonia (R00269, EC 3.5.1.3). Catalysed by omega-amidase: SY85_16190.
L-Glutamate <=> D-Glutamate (R00260, EC 5.1.1.3). Catalysed by glutamate racemase: SY85_14965.
L-Glutamate <=> (S)-1-Pyrroline-5-carboxylate. (S)-1-Pyrroline-5-carboxylate + NAD+ + 2 H2O <=> L-Glutamate + NADH + H+ (R00707, EC 1.2.1.88). Catalysed by 1-pyrroline-5-carboxylate dehydrogenase: SY85_01305.
2-Oxoglutarate <=> L-Glutamate. L-Glutamate + NAD+ + H2O <=> 2-Oxoglutarate + Ammonia + NADH + H+ (R00243, EC 1.4.1.3). Catalysed by glutamate dehydrogenase (NAD(P)+): SY85_06870.
(4R)-4-Hydroxy-2-oxoglutarate <=> L-erythro-4-Hydroxyglutamate. L-erythro-4-Hydroxyglutamate + 2-Oxoglutarate <=> (4R)-4-Hydroxy-2-oxoglutarate + L-Glutamate (R05052, EC 2.6.1.1). Catalysed by aspartate aminotransferase: SY85_03935, SY85_17185, SY85_21390.
L-erythro-4-Hydroxyglutamate <=> L-1-Pyrroline-3-hydroxy-5-carboxylate. L-1-Pyrroline-3-hydroxy-5-carboxylate + NAD+ + 2 H2O <=> L-erythro-4-Hydroxyglutamate + NADH + H+ (R04444, EC 1.2.1.88). Catalysed by 1-pyrroline-5-carboxylate dehydrogenase: SY85_01305.
L-erythro-4-Hydroxyglutamate <=> L-1-Pyrroline-3-hydroxy-5-carboxylate. L-1-Pyrroline-3-hydroxy-5-carboxylate + NADP+ + 2 H2O <=> L-erythro-4-Hydroxyglutamate + NADPH + H+ (R04445, EC 1.2.1.88). Catalysed by 1-pyrroline-5-carboxylate dehydrogenase: SY85_01305.
L-erythro-4-Hydroxyglutamate <=> L-4-Hydroxyglutamate semialdehyde. L-erythro-4-Hydroxyglutamate + NADH + H+ <=> L-4-Hydroxyglutamate semialdehyde + NAD+ + H2O (R05051, EC 1.2.1.88). Catalysed by 1-pyrroline-5-carboxylate dehydrogenase: SY85_01305.
Hydroxypyruvate <=> 2-Hydroxy-3-oxopropanoate (R01394, EC 5.3.1.22). Catalysed by hydroxypyruvate isomerase: SY85_02910.
Glycine <=> L-2-Amino-3-oxobutanoic acid. Acetyl-CoA + Glycine <=> CoA + L-2-Amino-3-oxobutanoic acid (R00371, EC 2.3.1.29). Catalysed by glycine C-acetyltransferase: SY85_06730, SY85_12280.
Glycine <=> L-Threonine. L-Threonine <=> Glycine + Acetaldehyde (R00751, EC 4.1.2.48). Catalysed by threonine aldolase: SY85_02050.
Acetate <=> Acetyl adenylate. ATP + Acetate <=> Diphosphate + Acetyl adenylate (R00316, EC 6.2.1.1). Catalysed by acetyl-CoA synthetase: SY85_12310.
Acetyl adenylate <=> Acetyl-CoA. Acetyl adenylate + CoA <=> AMP + Acetyl-CoA (R00236, EC 6.2.1.1). Catalysed by acetyl-CoA synthetase: SY85_12310.
Acetaldehyde <=> Acetate. Acetaldehyde + NAD+ + H2O <=> Acetate + NADH + H+ (R00710, EC 1.2.1.3). Catalysed by aldehyde dehydrogenase (NAD+): SY85_18635.
alpha-D-Ribose 1,2-cyclic phosphate 5-phosphate <=> D-Ribose 1,5-bisphosphate. alpha-D-Ribose 1,2-cyclic phosphate 5-phosphate + H2O <=> D-Ribose 1,5-bisphosphate (R10205, EC 3.1.4.55). Catalysed by phosphoribosyl 1,2-cyclic phosphate phosphodiesterase: SY85_20870.
Acetyl phosphate <=> Acetate. Acetyl phosphate + H2O <=> Acetate + Orthophosphate (R00317, EC 3.6.1.7). Catalysed by acylphosphatase: SY85_21745.
Pyruvate <=> (R)-Lactate. (R)-Lactate + NAD+ <=> Pyruvate + NADH + H+ (R00704, EC 1.1.1.28). Catalysed by D-lactate dehydrogenase: SY85_02700, SY85_24505.
Pyruvate <=> L-Cysteine. L-Cysteine + H2O <=> Hydrogen sulfide + Pyruvate + Ammonia (R00782, EC 4.4.1.1, 4.4.1.13). Catalysed by cystathionine gamma-lyase: SY85_12405; cysteine-S-conjugate beta-lyase: SY85_19795.
L-Cystine <=> Thiocysteine. L-Cystine + H2O <=> Pyruvate + Ammonia + Thiocysteine (R02408, EC 4.4.1.1, 4.4.1.13). Catalysed by cystathionine gamma-lyase: SY85_12405; cysteine-S-conjugate beta-lyase: SY85_19795.
L-Cysteate <=> 3-Sulfopyruvate. L-Cysteate + 2-Oxoglutarate <=> 3-Sulfopyruvate + L-Glutamate (R02433, EC 2.6.1.1). Catalysed by aspartate aminotransferase: SY85_03935, SY85_17185, SY85_21390.
D-Alanine <=> D-Alanyl-D-alanine. ATP + 2 D-Alanine <=> ADP + Orthophosphate + D-Alanyl-D-alanine (R01150, EC 6.3.2.4). Catalysed by D-alanine-D-alanine ligase: SY85_06615.
Pyruvate <=> Mercaptopyruvate. Mercaptopyruvate + Thioredoxin <=> Hydrogen sulfide + Pyruvate + Thioredoxin disulfide (R03105, EC 2.8.1.2). Catalysed by thiosulfate/3-mercaptopyruvate sulfurtransferase: SY85_22205.
3-Sulfinylpyruvate <=> 3-Sulfino-L-alanine. 3-Sulfino-L-alanine + 2-Oxoglutarate <=> 3-Sulfinylpyruvate + L-Glutamate (R02619, EC 2.6.1.1). Catalysed by aspartate aminotransferase: SY85_03935, SY85_17185, SY85_21390.
L-Cysteine + [Enzyme]-cysteine <=> [Enzyme]-S-sulfanylcysteine. [Enzyme]-cysteine + L-Cysteine <=> [Enzyme]-S-sulfanylcysteine + L-Alanine (R07460, EC 2.8.1.7). Catalysed by cysteine desulfurase: SY85_06775, SY85_11945, SY85_13440.
Mercaptopyruvate <=> L-Cysteine. L-Cysteine + 2-Oxoglutarate <=> Mercaptopyruvate + Glutamate (R00896, EC 2.6.1.1). Catalysed by aspartate aminotransferase: SY85_03935, SY85_17185, SY85_21390.
Phosphoenolpyruvate <=> Pyruvate. Nucleoside triphosphate + Pyruvate <=> NDP + Phosphoenolpyruvate (R02320, EC 2.7.1.40). Catalysed by pyruvate kinase: SY85_03305.
Oxaloacetate <=> L-Aspartate. L-Aspartate + H2O + Oxygen <=> Oxaloacetate + Ammonia + Hydrogen peroxide (R00357, EC 1.4.3.16). Catalysed by L-aspartate oxidase: SY85_12240.
Glyoxylate <=> Glycolate. Glycolate + NAD+ <=> Glyoxylate + NADH + H+ (R00717, EC 1.1.1.29). Catalysed by glycerate dehydrogenase: SY85_11625.
2-Oxoglutarate <=> Succinyl-CoA. 2-Oxoglutarate + CoA + NAD+ <=> Succinyl-CoA + CO2 + NADH + H+ (R08549, EC 1.2.1.105). Catalysed by 2-oxoglutarate dehydrogenase E1 component: SY85_07225; dihydrolipoyl dehydrogenase: SY85_04705; 2-oxoglutarate dehydrogenase E2 component (dihydrolipoamide succinyltransferase): SY85_04775, SY85_07220.
D-Glutamate <=> D-Glutamine. D-Glutamine + H2O <=> D-Glutamate + Ammonia (R01579, EC 3.5.1.2). Catalysed by glutaminase: SY85_24555; phosphoribosylformylglycinamidine synthase subunit PurQ / glutaminase: SY85_08415.
Succinate semialdehyde <=> 2,4-Dihydroxyhept-2-enedioate. Succinate semialdehyde + Pyruvate <=> 2,4-Dihydroxyhept-2-enedioate (R01647, EC 4.1.2.52). Catalysed by 4-hydroxy-2-oxoheptanedioate aldolase: SY85_11675.
2-Hydroxy-2,4-pentadienoate <=> 2-Hydroxy-6-oxonona-2,4-diene-1,9-dioate. 2-Hydroxy-2,4-pentadienoate + Succinate <=> 2-Hydroxy-6-oxonona-2,4-diene-1,9-dioate + H2O (R02603, EC 3.7.1.14). Catalysed by 2-hydroxy-6-oxonona-2,4-dienedioate hydrolase: SY85_15190.
2-Hydroxy-6-oxoocta-2,4,7-trienoate <=> 3-Vinylcatechol. 3-Vinylcatechol + Oxygen <=> 2-Hydroxy-6-oxoocta-2,4,7-trienoate (R05404, EC 1.13.11.2). Catalysed by catechol 2,3-dioxygenase: SY85_03885.
(S)-Methylmalonate semialdehyde <=> Methylmalonate. (S)-Methylmalonate semialdehyde + NAD+ + H2O <=> Methylmalonate + NADH + H+ (R03869, EC 1.2.1.3). Catalysed by aldehyde dehydrogenase (NAD+): SY85_18635.
Phenylpyruvate <=> 2-Hydroxyphenylacetate. Phenylpyruvate + Oxygen <=> 2-Hydroxyphenylacetate + CO2 (R01372, EC 1.13.11.27). Catalysed by 4-hydroxyphenylpyruvate dioxygenase: SY85_04585.
L-Phenylalanine <=> 2-Phenylacetamide. L-Phenylalanine + Oxygen <=> 2-Phenylacetamide + CO2 (R00698, EC 1.11.1.21). Catalysed by catalase-peroxidase: SY85_10135.
L-Phenylalanine <=> Phenethylamine. L-Phenylalanine <=> Phenethylamine + CO2 (R00699, EC 4.1.1.28). Catalysed by aromatic-L-amino-acid/L-tryptophan decarboxylase: SY85_00410, SY85_10205.
Mandelonitrile <=> Prunasin. Prunasin + H2O <=> Mandelonitrile + D-Glucose (R02558, EC 3.2.1.21). Catalysed by beta-glucosidase: SY85_05315, SY85_09690, SY85_11550.
Prunasin <=> Amygdalin. Prunasin + D-Glucose <=> Amygdalin + H2O (R02985, EC 3.2.1.21). Catalysed by beta-glucosidase: SY85_05315, SY85_09690, SY85_11550.
Quercetin <=> Isoquercitrin. Isoquercitrin + H2O <=> Quercetin + beta-D-Glucose (R13065, EC 3.2.1.21). Catalysed by beta-glucosidase: SY85_05315, SY85_09690, SY85_11550.
4-Coumaryl alcohol <=> p-Hydroxyphenyl lignin (R04007, EC 1.11.1.21). Catalysed by catalase-peroxidase: SY85_10135.
Coniferyl alcohol <=> Guaiacyl lignin (R02596, EC 1.11.1.21). Catalysed by catalase-peroxidase: SY85_10135.
Sinapyl alcohol <=> Syringyl lignin (R03919, EC 1.11.1.21). Catalysed by catalase-peroxidase: SY85_10135.
Itaconate <=> Itaconyl-CoA. ATP + Itaconate + CoA <=> ADP + Orthophosphate + Itaconyl-CoA (R02404, EC 6.2.1.5). Catalysed by succinyl-CoA synthetase alpha subunit: SY85_07525; succinyl-CoA synthetase beta subunit: sucC.
D-Ribulose 5-phosphate <=> D-Ribulose. ATP + D-Ribulose <=> ADP + D-Ribulose 5-phosphate (R01526, EC 2.7.1.16, 2.7.1.47). Catalysed by L-ribulokinase: SY85_11630; D-ribulokinase: SY85_21370.
GTP <=> Guanosine 3'-diphosphate 5'-triphosphate. ATP + GTP <=> AMP + Guanosine 3'-diphosphate 5'-triphosphate (R00429, EC 2.7.6.5). Catalysed by GTP diphosphokinase / guanosine-3',5'-bis(diphosphate) 3'-diphosphatase: SY85_21025.
Guanosine 3'-diphosphate 5'-triphosphate <=> Guanosine 3',5'-bis(diphosphate). Guanosine 3'-diphosphate 5'-triphosphate + H2O <=> Guanosine 3',5'-bis(diphosphate) + Orthophosphate (R03409, EC 3.6.1.11, 3.6.1.40). Catalysed by exopolyphosphatase / guanosine-5'-triphosphate,3'-diphosphate pyrophosphatase: SY85_01770.
Guanosine 3',5'-bis(diphosphate) <=> GDP. Guanosine 3',5'-bis(diphosphate) + H2O <=> GDP + Diphosphate (R00336, EC 3.1.7.2). Catalysed by GTP diphosphokinase / guanosine-3',5'-bis(diphosphate) 3'-diphosphatase: SY85_21025; guanosine-3',5'-bis(diphosphate) 3'-pyrophosphohydrolase: SY85_23190.
GDP <=> GTP. GTP + Pyruvate <=> GDP + Phosphoenolpyruvate (R00430, EC 2.7.1.40). Catalysed by pyruvate kinase: SY85_03305.

The pathway described above: Metabolic pathways - Flavisolibacter tropicus
KEGG pathway fla01100
